# Cardiolipin Biosynthesis CL(a-13:0/i-20:0/a-25:0/a-21:0)[rac] (SMP0476417)

Organism: Homo sapiens
Category: Metabolite Pathway / Metabolic

## Reactions among these elements
1. Dihydroxyacetone phosphate + NADH => Glycerol 3-phosphate + NAD; enzyme: Glycerol-3-phosphate dehydrogenase [NAD(+)], cytoplasmic (GPD1)
2. Anteisotridecanoyl-CoA + Glycerol 3-phosphate => Coenzyme A + LysoPA(a-13:0/0:0); enzyme: Glycerol-3-phosphate acyltransferase (GPAM)
3. LysoPA(a-13:0/0:0) + Isoeicosanoyl-CoA => PA(a-13:0/i-20:0) + Coenzyme A; enzyme: 1-Acyl-sn-glycerol-3-phosphate acyltransferase epsilon (AGPAT5)
4. Cytidine triphosphate + PA(a-13:0/i-20:0) => Pyrophosphate + CDP-DG(a-13:0/i-20:0); enzyme: Phosphatidate cytidylyltransferase 2 (CDS2)
5. CDP-DG(a-13:0/i-20:0) + Glycerol 3-phosphate => PGP(a-13:0/i-20:0) + Cytidine monophosphate; enzyme: CDP-diacylglycerol--glycerol-3-phosphate 3-phosphatidyltransferase, mitochondrial (PGS1)

## Proteins
Glycerol-3-phosphate dehydrogenase [NAD(+)], cytoplasmic (GPD1, P21695); 1-Acyl-sn-glycerol-3-phosphate acyltransferase epsilon (AGPAT5, Q9NUQ2); Phosphatidate cytidylyltransferase 2 (CDS2, O95674); CDP-diacylglycerol--glycerol-3-phosphate 3-phosphatidyltransferase, mitochondrial (PGS1, Q32NB8); Phosphatidylglycerophosphatase and protein-tyrosine phosphatase 1 (PTPMT1, Q8WUK0); Cardiolipin synthase (CRLS1, Q9UJA2); Glycerol-3-phosphate acyltransferase

## Genes in the diagram
GPAM

## Metabolites
Anteisotridecanoyl-CoA; CDP-DG(a-13:0/i-20:0); CDP-DG(a-25:0/a-21:0); Coenzyme A; Cytidine monophosphate; Cytidine triphosphate; Dihydroxyacetone phosphate; Glycerol 3-phosphate; Hydrogen Ion; Isoeicosanoyl-CoA; LysoPA(a-13:0/0:0); NAD; NADH; PA(a-13:0/i-20:0); PG(16:0/16:0); PGP(a-13:0/i-20:0); Phosphate; Pyrophosphate; Water

## Description
Cardiolipin (CL) is an important component of the inner mitochondrial membrane where it constitutes about 20% of the total lipid composition. It is essential for the optimal function of numerous enzymes that are involved in mitochondrial energy metabolism (Wikipedia). Cardiolipin biosynthesis occurs mainly in the mitochondria, but there also exists an alternative synthesis route for CDP-diacylglycerol that takes place in the endoplasmic reticulum. This second route may supplement this pathway. All membrane-localized enzymes are coloured dark green in the image. First, dihydroxyacetone phosphate (or glycerone phosphate) from glycolysis is used by the cytosolic enzyme glycerol-3-phosphate dehydrogenase [NAD(+)] to synthesize sn-glycerol 3-phosphate. Second, the mitochondrial outer membrane enzyme glycerol-3-phosphate acyltransferase esterifies an acyl-group to the sn-1 position of sn-glycerol 3-phosphate to form 1-acyl-sn-glycerol 3-phosphate (lysophosphatidic acid or LPA). Third, the enzyme 1-acyl-sn-glycerol-3-phosphate acyltransferase converts LPA into phosphatidic acid (PA or 1,2-diacyl-sn-glycerol 3-phosphate) by esterifying an acyl-group to the sn-2 position of the glycerol backbone. PA is then transferred to the inner mitochondrial membrane to continue cardiolipin synthesis. Fourth, magnesium-dependent phosphatidate cytidylyltransferase catalyzes the conversion of PA into CDP-diacylglycerol. Fifth, CDP-diacylglycerol--glycerol-3-phosphate 3-phosphatidyltransferase synthesizes phosphatidylglycerophosphate (PGP). Sixth, phosphatidylglycerophosphatase and protein-tyrosine phosphatase dephosphorylates PGP to form phosphatidylglycerol (PG). Last, cardiolipin synthase catalyzes the synthesis of cardiolipin by transferring a phosphatidyl group from a second CDP-diacylglycerol to PG. It requires a divalent metal cation cofactor.

## References
PMID 16678169, PMID 21173190, PMID 22409430, PMID 24549054, PMID 7772607, PMID 14702039, PMID 17974005